Reactions with no subsystem in an organism or community that the file does not name (part 3 of 3)
Subsystem of Model Exported from COBRA Toolbox (duartetorreserick/Genome-scale_metabolic_reconstruction), a genome-scale metabolic model of an organism or community that the file does not name. It holds 311 reactions and 411 genes.

reaction | equation | compartment | EC | gene rule | PMID
RXN-16765 | NADPH => 1,2-dihydro-beta-NADP | cytosol | - | - | -
RXN-15116 | H+ + oxygen + 1,2-dihydro-beta-NADP => NADP+ + hydrogen peroxide | cytosol | 1.6.3.5 | G_PHVUL.005G055100 [PHVUL.005G055100] or G_PHVUL.006G102800 [PHVUL.006G102800] | -
_3.1.3.46-RXN: 3.1.3.46-RXN | H2O + beta-D-fructose 2,6-bisphosphate => phosphate + beta-D-fructofuranose 6-phosphate | cytosol | 3.1.3.46 | G_PHVUL.008G259400 [PHVUL.008G259400] or G_PHVUL.006G069900 [PHVUL.006G069900] | -
RXN-17120 | a [protein]-L-arginine + 2 S-adenosyl-L-methionine => 2 S-adenosyl-L-homocysteine + 2 H+ + a [protein]-Nomega,N'omega-dimethyl-L-arginine | cytosol | 2.1.1.320 | G_PHVUL.006G006200 [PHVUL.006G006200] or G_PHVUL.011G027550 [PHVUL.011G027550] or G_PHVUL.009G099900 [PHVUL.009G099900] | -
RXN-14047: aconitate hydratase, putative / citrate hydro-lyase/aconitase, putative | citrate <=> D-threo-isocitrate | cytosol | 4.2.1.3 | G_PHVUL.002G105000 [PHVUL.002G105000] or G_PHVUL.011G103700 [PHVUL.011G103700] or G_PHVUL.005G115100 [PHVUL.005G115100] | -
RXN-9614: ADPRibase-Mn | H2O + CDP-choline => 2 H+ + phosphocholine + CMP | cytosol | 3.6.1.53 | G_PHVUL.003G223562 [PHVUL.003G223562] or G_PHVUL.003G086900 [PHVUL.003G086900] or G_PHVUL.003G206000 [PHVUL.003G206000] or G_PHVUL.009G172700 [PHVUL.009G172700] or G_PHVUL.009G172800 [PHVUL.009G172800] or G_PHVUL.009G172900 [PHVUL.009G172900] or G_PHVUL.008G288700 [PHVUL.008G288700] or G_PHVUL.004G085676 [PHVUL.004G085676] or G_PHVUL.006G139300 [PHVUL.006G139300] or G_PHVUL.006G057600 [PHVUL.006G057600] or G_PHVUL.002G055900 [PHVUL.002G055900] | -
RXN66-318-CPD-4702/NADP//CPD-4581/CARBON-DIOXIDE/NADPH.45. | NADP+ + 4alpha-carboxy-5alpha-cholesta-8,24-dien-3beta-ol <=> NADPH + CO2 + zymosterone | cytosol | - | G_PHVUL.001G000700 [PHVUL.001G000700] or G_PHVUL.011G053200 [PHVUL.011G053200] or G_PHVUL.009G084200 [PHVUL.009G084200] | -
RXN66-318-CPD-4702/NAD//CPD-4581/CARBON-DIOXIDE/NADH.43. | NAD+ + 4alpha-carboxy-5alpha-cholesta-8,24-dien-3beta-ol <=> NADH + CO2 + zymosterone | cytosol | - | G_PHVUL.001G000700 [PHVUL.001G000700] or G_PHVUL.011G053200 [PHVUL.011G053200] or G_PHVUL.009G084200 [PHVUL.009G084200] | -
HOMOSERDEHYDROG-RXN-HOMO-SER/NADP//L-ASPARTATE-SEMIALDEHYDE/NADPH/PROTON.53. | H+ + NADPH + L-aspartate 4-semialdehyde => NADP+ + L-homoserine | cytosol | - | G_PHVUL.011G012000 [PHVUL.011G012000] or G_PHVUL.L003537 [PHVUL.L003537] or G_PHVUL.001G265600 [PHVUL.001G265600] | -
CONIFERIN-BETA-GLUCOSIDASE-RXN-CPD-1777/WATER//CONIFERYL-ALCOHOL/GLC.38. | H2O + coniferin => coniferyl alcohol + beta-D-glucopyranose | cytosol | - | - | -
RXN-7763-CPD-7025/DATP//PHYTYL-PYROPHOSPHATE/DADP.41. | dATP + phytyl monophosphate => phytyl diphosphate + dADP | cytosol | - | - | -
_1TRANSKETO-RXN-D-SEDOHEPTULOSE-7-P/GAP//CPD-15895/XYLULOSE-5-PHOSPHATE.56.: 1TRANSKETO-RXN-D-SEDOHEPTULOSE-7-P/GAP//CPD-15895/XYLULOSE-5-PHOSPHATE.56. | D-sedoheptulose 7-phosphate + D-glyceraldehyde 3-phosphate <=> aldehydo-D-ribose 5-phosphate + D-xylulose 5-phosphate | cytosol | - | G_PHVUL.003G037400 [PHVUL.003G037400] or G_PHVUL.007G006600 [PHVUL.007G006600] | -
RIB5PISOM-RXN-CPD-15895//RIBULOSE-5P.23. | aldehydo-D-ribose 5-phosphate <=> D-ribulose 5-phosphate | cytosol | - | G_PHVUL.007G036500 [PHVUL.007G036500] or G_PHVUL.006G099800 [PHVUL.006G099800] or G_PHVUL.006G122300 [PHVUL.006G122300] or G_PHVUL.006G100600 [PHVUL.006G100600] or G_PHVUL.002G234600 [PHVUL.002G234600] | -
PRPPSYN-RXN-CPD-15895/ATP//PRPP/AMP/PROTON.31. | ATP + aldehydo-D-ribose 5-phosphate => H+ + AMP + 5-phospho-alpha-D-ribose 1-diphosphate | cytosol | - | G_PHVUL.010G040300 [PHVUL.010G040300] or G_PHVUL.003G228800 [PHVUL.003G228800] or G_PHVUL.006G033400 [PHVUL.006G033400] or G_PHVUL.002G150900 [PHVUL.002G150900] | -
RXN-12448: ADH | NAD+ + a secondary alcohol <=> H+ + NADH + a ketone | cytosol | 1.1.1.1 | G_PHVUL.009G149500 [PHVUL.009G149500] or G_PHVUL.009G134700 [PHVUL.009G134700] or G_PHVUL.011G018000 [PHVUL.011G018000] or G_PHVUL.L002337 [PHVUL.L002337] or G_PHVUL.008G104700 [PHVUL.008G104700] or G_PHVUL.008G207700 [PHVUL.008G207700] or G_PHVUL.008G207800 [PHVUL.008G207800] or G_PHVUL.008G207900 [PHVUL.008G207900] or G_PHVUL.004G136700 [PHVUL.004G136700] or G_PHVUL.007G154200 [PHVUL.007G154200] or G_PHVUL.001G064000 [PHVUL.001G064000] or G_PHVUL.001G067300 [PHVUL.001G067300] or G_PHVUL.001G167100 [PHVUL.001G167100] or G_PHVUL.006G222201 [PHVUL.006G222201] | -
CARBONYL-REDUCTASE-NADPH-RXN: ALR3 | NADP+ + a secondary alcohol <=> H+ + NADPH + a ketone | cytosol | 1.1.1.184 | G_PHVUL.008G052300 [PHVUL.008G052300] or G_PHVUL.006G123300 [PHVUL.006G123300] | -
ACYL-COA-HYDROLASE-RXN-2-METHYL-ACETO-ACETYL-COA/WATER//2-KETO-ISOVALERATE/CO-A/PROTON.64. | H2O + 2-methylacetoacetyl-CoA => H+ + CoA + 3-methyl-2-oxobutanoate | cytosol | - | G_PHVUL.010G098200 [PHVUL.010G098200] or G_PHVUL.010G093700 [PHVUL.010G093700] or G_PHVUL.010G148100 [PHVUL.010G148100] or G_PHVUL.003G058900 [PHVUL.003G058900] or G_PHVUL.009G160000 [PHVUL.009G160000] or G_PHVUL.008G263600 [PHVUL.008G263600] or G_PHVUL.008G073300 [PHVUL.008G073300] or G_PHVUL.008G065700 [PHVUL.008G065700] or G_PHVUL.008G050200 [PHVUL.008G050200] | -
RXN-14815 | alpha-D-mannopyranose 6-phosphate <=> beta-D-mannopyranose 6-phosphate | cytosol | 5.1.3.- | G_PHVUL.010G163100 [PHVUL.010G163100] or G_PHVUL.003G143300 [PHVUL.003G143300] or G_PHVUL.009G238300 [PHVUL.009G238300] or G_PHVUL.004G005300 [PHVUL.004G005300] or G_PHVUL.006G109800 [PHVUL.006G109800] or G_PHVUL.002G295500 [PHVUL.002G295500] or G_PHVUL.002G031900 [PHVUL.002G031900] or G_PHVUL.002G162300 [PHVUL.002G162300] | -
PHOSMANMUT-RXN-MANNOSE-1P//CPD-15711.22. | beta-D-mannopyranose 6-phosphate => alpha-D-mannose 1-phosphate | cytosol | - | G_PHVUL.008G068100 [PHVUL.008G068100] or G_PHVUL.007G094900 [PHVUL.007G094900] or G_PHVUL.002G096000 [PHVUL.002G096000] | -
RXN-11026-STEAROYL-COA/OXYGEN-MOLECULE//CPD-10262/HYDROGEN-PEROXIDE.58. | stearoyl-CoA + oxygen => hydrogen peroxide + (2E)-octadec-2-enoyl-CoA | cytosol | - | G_PHVUL.010G076000 [PHVUL.010G076000] or G_PHVUL.003G222800 [PHVUL.003G222800] or G_PHVUL.009G116400 [PHVUL.009G116400] or G_PHVUL.011G116000 [PHVUL.011G116000] or G_PHVUL.004G026801 [PHVUL.004G026801] or G_PHVUL.006G061950 [PHVUL.006G061950] or G_PHVUL.002G056700 [PHVUL.002G056700] or G_PHVUL.002G254300 [PHVUL.002G254300] or G_PHVUL.002G254200 [PHVUL.002G254200] | -
ENOYL-COA-HYDRAT-RXN-POLYMER-INST-L-3-HYDROXYACYL-COA-C14-H28//CPD-10262/WATER.58. | H2O + (2E)-octadec-2-enoyl-CoA => POLYMER-INST-L-3-HYDROXYACYL-COA-C14-H28 | cytosol | - | G_PHVUL.003G096400 [PHVUL.003G096400] or G_PHVUL.003G096500 [PHVUL.003G096500] or G_PHVUL.004G164800 [PHVUL.004G164800] | -
OHACYL-COA-DEHYDROG-RXN-POLYMER-INST-L-3-HYDROXYACYL-COA-C14-H28/NAD//POLYMER-INST-3-KETOACYL-COA-C14-H28/NADH/PROTON.94. | NAD+ + POLYMER-INST-L-3-HYDROXYACYL-COA-C14-H28 => H+ + NADH + POLYMER-INST-3-KETOACYL-COA-C14-H28 | cytosol | - | G_PHVUL.003G096400 [PHVUL.003G096400] or G_PHVUL.003G096500 [PHVUL.003G096500] or G_PHVUL.004G164800 [PHVUL.004G164800] | -
KETOACYLCOATHIOL-RXN-PALMITYL-COA/ACETYL-COA//POLYMER-INST-3-KETOACYL-COA-C14-H28/CO-A.66. | CoA + POLYMER-INST-3-KETOACYL-COA-C14-H28 => acetyl-CoA + palmitoyl-CoA | cytosol | - | G_PHVUL.007G236600 [PHVUL.007G236600] or G_PHVUL.003G011600 [PHVUL.003G011600] | -
RXN-11026-PALMITYL-COA/OXYGEN-MOLECULE//CPD0-2117/HYDROGEN-PEROXIDE.58. | palmitoyl-CoA + oxygen => hydrogen peroxide + (2E)-hexadecenoyl-CoA | cytosol | - | G_PHVUL.010G076000 [PHVUL.010G076000] or G_PHVUL.003G222800 [PHVUL.003G222800] or G_PHVUL.009G116400 [PHVUL.009G116400] or G_PHVUL.011G116000 [PHVUL.011G116000] or G_PHVUL.004G026801 [PHVUL.004G026801] or G_PHVUL.006G061950 [PHVUL.006G061950] or G_PHVUL.002G056700 [PHVUL.002G056700] or G_PHVUL.002G254300 [PHVUL.002G254300] or G_PHVUL.002G254200 [PHVUL.002G254200] | -
ENOYL-COA-HYDRAT-RXN-POLYMER-INST-L-3-HYDROXYACYL-COA-C12-H24//CPD0-2117/WATER.58. | H2O + (2E)-hexadecenoyl-CoA => POLYMER-INST-L-3-HYDROXYACYL-COA-C12-H24 | cytosol | - | G_PHVUL.003G096400 [PHVUL.003G096400] or G_PHVUL.003G096500 [PHVUL.003G096500] or G_PHVUL.004G164800 [PHVUL.004G164800] | -
OHACYL-COA-DEHYDROG-RXN-POLYMER-INST-L-3-HYDROXYACYL-COA-C12-H24/NAD//POLYMER-INST-3-KETOACYL-COA-C12-H24/NADH/PROTON.94. | NAD+ + POLYMER-INST-L-3-HYDROXYACYL-COA-C12-H24 => H+ + NADH + POLYMER-INST-3-KETOACYL-COA-C12-H24 | cytosol | - | G_PHVUL.003G096400 [PHVUL.003G096400] or G_PHVUL.003G096500 [PHVUL.003G096500] or G_PHVUL.004G164800 [PHVUL.004G164800] | -
KETOACYLCOATHIOL-RXN-POLYMER-INST-Saturated-Fatty-Acyl-CoA-C10-H20/ACETYL-COA//POLYMER-INST-3-KETOACYL-COA-C12-H24/CO-A.99. | CoA + POLYMER-INST-3-KETOACYL-COA-C12-H24 => acetyl-CoA + POLYMER-INST-Saturated-Fatty-Acyl-CoA-C10-H20 | cytosol | - | G_PHVUL.007G236600 [PHVUL.007G236600] or G_PHVUL.003G011600 [PHVUL.003G011600] | -
RXN-11026-POLYMER-INST-Saturated-Fatty-Acyl-CoA-C10-H20/OXYGEN-MOLECULE//POLYMER-INST-TRANS-D2-ENOYL-COA-C10-H20/HYDROGEN-PEROXIDE.121. | oxygen + POLYMER-INST-Saturated-Fatty-Acyl-CoA-C10-H20 => hydrogen peroxide + POLYMER-INST-TRANS-D2-ENOYL-COA-C10-H20 | cytosol | - | G_PHVUL.010G076000 [PHVUL.010G076000] or G_PHVUL.003G222800 [PHVUL.003G222800] or G_PHVUL.009G116400 [PHVUL.009G116400] or G_PHVUL.011G116000 [PHVUL.011G116000] or G_PHVUL.004G026801 [PHVUL.004G026801] or G_PHVUL.006G061950 [PHVUL.006G061950] or G_PHVUL.002G056700 [PHVUL.002G056700] or G_PHVUL.002G254300 [PHVUL.002G254300] or G_PHVUL.002G254200 [PHVUL.002G254200] | -
ENOYL-COA-HYDRAT-RXN-POLYMER-INST-L-3-HYDROXYACYL-COA-C10-H20//POLYMER-INST-TRANS-D2-ENOYL-COA-C10-H20/WATER.88. | H2O + POLYMER-INST-TRANS-D2-ENOYL-COA-C10-H20 => POLYMER-INST-L-3-HYDROXYACYL-COA-C10-H20 | cytosol | - | G_PHVUL.003G096400 [PHVUL.003G096400] or G_PHVUL.003G096500 [PHVUL.003G096500] or G_PHVUL.004G164800 [PHVUL.004G164800] | -
OHACYL-COA-DEHYDROG-RXN-POLYMER-INST-L-3-HYDROXYACYL-COA-C10-H20/NAD//POLYMER-INST-3-KETOACYL-COA-C10-H20/NADH/PROTON.94. | NAD+ + POLYMER-INST-L-3-HYDROXYACYL-COA-C10-H20 => H+ + NADH + POLYMER-INST-3-KETOACYL-COA-C10-H20 | cytosol | - | G_PHVUL.003G096400 [PHVUL.003G096400] or G_PHVUL.003G096500 [PHVUL.003G096500] or G_PHVUL.004G164800 [PHVUL.004G164800] | -
KETOACYLCOATHIOL-RXN-LAUROYLCOA-CPD/ACETYL-COA//POLYMER-INST-3-KETOACYL-COA-C10-H20/CO-A.68. | CoA + POLYMER-INST-3-KETOACYL-COA-C10-H20 => acetyl-CoA + lauroyl-CoA | cytosol | - | G_PHVUL.007G236600 [PHVUL.007G236600] or G_PHVUL.003G011600 [PHVUL.003G011600] | -
RXN-11026-LAUROYLCOA-CPD/OXYGEN-MOLECULE//POLYMER-INST-TRANS-D2-ENOYL-COA-C8-H16/HYDROGEN-PEROXIDE.89. | oxygen + lauroyl-CoA => hydrogen peroxide + POLYMER-INST-TRANS-D2-ENOYL-COA-C8-H16 | cytosol | - | G_PHVUL.010G076000 [PHVUL.010G076000] or G_PHVUL.003G222800 [PHVUL.003G222800] or G_PHVUL.009G116400 [PHVUL.009G116400] or G_PHVUL.011G116000 [PHVUL.011G116000] or G_PHVUL.004G026801 [PHVUL.004G026801] or G_PHVUL.006G061950 [PHVUL.006G061950] or G_PHVUL.002G056700 [PHVUL.002G056700] or G_PHVUL.002G254300 [PHVUL.002G254300] or G_PHVUL.002G254200 [PHVUL.002G254200] | -
ENOYL-COA-HYDRAT-RXN-POLYMER-INST-L-3-HYDROXYACYL-COA-C8-H16//POLYMER-INST-TRANS-D2-ENOYL-COA-C8-H16/WATER.86. | H2O + POLYMER-INST-TRANS-D2-ENOYL-COA-C8-H16 => POLYMER-INST-L-3-HYDROXYACYL-COA-C8-H16 | cytosol | - | G_PHVUL.003G096400 [PHVUL.003G096400] or G_PHVUL.003G096500 [PHVUL.003G096500] or G_PHVUL.004G164800 [PHVUL.004G164800] | -
OHACYL-COA-DEHYDROG-RXN-POLYMER-INST-L-3-HYDROXYACYL-COA-C8-H16/NAD//POLYMER-INST-3-KETOACYL-COA-C8-H16/NADH/PROTON.92. | NAD+ + POLYMER-INST-L-3-HYDROXYACYL-COA-C8-H16 => H+ + NADH + POLYMER-INST-3-KETOACYL-COA-C8-H16 | cytosol | - | G_PHVUL.003G096400 [PHVUL.003G096400] or G_PHVUL.003G096500 [PHVUL.003G096500] or G_PHVUL.004G164800 [PHVUL.004G164800] | -
KETOACYLCOATHIOL-RXN-CPD-10267/ACETYL-COA//POLYMER-INST-3-KETOACYL-COA-C8-H16/CO-A.62. | CoA + POLYMER-INST-3-KETOACYL-COA-C8-H16 => acetyl-CoA + decanoyl-CoA | cytosol | - | G_PHVUL.007G236600 [PHVUL.007G236600] or G_PHVUL.003G011600 [PHVUL.003G011600] | -
RXN-9628: fatty-acid-CoA thioesterase (decanoate) | H2O + decanoyl-CoA => H+ + CoA + decanoate | cytosol | 3.1.2.2 | G_PHVUL.008G050200 [PHVUL.008G050200] or G_PHVUL.008G065700 [PHVUL.008G065700] or G_PHVUL.008G073300 [PHVUL.008G073300] or G_PHVUL.008G263600 [PHVUL.008G263600] or G_PHVUL.009G160000 [PHVUL.009G160000] or G_PHVUL.003G058900 [PHVUL.003G058900] or G_PHVUL.010G148100 [PHVUL.010G148100] or G_PHVUL.010G093700 [PHVUL.010G093700] or G_PHVUL.010G098200 [PHVUL.010G098200] | -
ACYLCOASYN-RXN-CPD-3617/CO-A/ATP//CPD-10267/PPI/AMP.37. | ATP + CoA + decanoate => AMP + diphosphate + decanoyl-CoA | cytosol | - | - | -
RXN-11026-CPD-10267/OXYGEN-MOLECULE//POLYMER-INST-TRANS-D2-ENOYL-COA-C6-H12/HYDROGEN-PEROXIDE.84. | oxygen + decanoyl-CoA => hydrogen peroxide + POLYMER-INST-TRANS-D2-ENOYL-COA-C6-H12 | cytosol | - | G_PHVUL.010G076000 [PHVUL.010G076000] or G_PHVUL.003G222800 [PHVUL.003G222800] or G_PHVUL.009G116400 [PHVUL.009G116400] or G_PHVUL.011G116000 [PHVUL.011G116000] or G_PHVUL.004G026801 [PHVUL.004G026801] or G_PHVUL.006G061950 [PHVUL.006G061950] or G_PHVUL.002G056700 [PHVUL.002G056700] or G_PHVUL.002G254300 [PHVUL.002G254300] or G_PHVUL.002G254200 [PHVUL.002G254200] | -
ENOYL-COA-HYDRAT-RXN-POLYMER-INST-L-3-HYDROXYACYL-COA-C6-H12//POLYMER-INST-TRANS-D2-ENOYL-COA-C6-H12/WATER.86. | H2O + POLYMER-INST-TRANS-D2-ENOYL-COA-C6-H12 => POLYMER-INST-L-3-HYDROXYACYL-COA-C6-H12 | cytosol | - | G_PHVUL.003G096400 [PHVUL.003G096400] or G_PHVUL.003G096500 [PHVUL.003G096500] or G_PHVUL.004G164800 [PHVUL.004G164800] | -
OHACYL-COA-DEHYDROG-RXN-POLYMER-INST-L-3-HYDROXYACYL-COA-C6-H12/NAD//POLYMER-INST-3-KETOACYL-COA-C6-H12/NADH/PROTON.92. | NAD+ + POLYMER-INST-L-3-HYDROXYACYL-COA-C6-H12 => H+ + NADH + POLYMER-INST-3-KETOACYL-COA-C6-H12 | cytosol | - | G_PHVUL.003G096400 [PHVUL.003G096400] or G_PHVUL.003G096500 [PHVUL.003G096500] or G_PHVUL.004G164800 [PHVUL.004G164800] | -
KETOACYLCOATHIOL-RXN-CPD-196/ACETYL-COA//POLYMER-INST-3-KETOACYL-COA-C6-H12/CO-A.60. | CoA + POLYMER-INST-3-KETOACYL-COA-C6-H12 => acetyl-CoA + octanoyl-CoA | cytosol | - | G_PHVUL.007G236600 [PHVUL.007G236600] or G_PHVUL.003G011600 [PHVUL.003G011600] | -
ACYL-COA-HYDROLASE-RXN-CPD-196/WATER//CPD-195/CO-A/PROTON.35. | H2O + octanoyl-CoA => H+ + CoA + octanoate | cytosol | - | G_PHVUL.010G098200 [PHVUL.010G098200] or G_PHVUL.010G093700 [PHVUL.010G093700] or G_PHVUL.010G148100 [PHVUL.010G148100] or G_PHVUL.003G058900 [PHVUL.003G058900] or G_PHVUL.009G160000 [PHVUL.009G160000] or G_PHVUL.008G263600 [PHVUL.008G263600] or G_PHVUL.008G073300 [PHVUL.008G073300] or G_PHVUL.008G065700 [PHVUL.008G065700] or G_PHVUL.008G050200 [PHVUL.008G050200] | -
RXN-5741: acyl-[acyl-carrier-protein] synthetase  (n-C8:0) | ATP + octanoate + a soluble [acyl-carrier protein] => AMP + diphosphate + an octanoyl-[acp] | cytosol | 6.2.1.47 | G_PHVUL.003G051300 [PHVUL.003G051300] or G_PHVUL.001G265700 [PHVUL.001G265700] or G_PHVUL.011G056700 [PHVUL.011G056700] or G_PHVUL.009G058300 [PHVUL.009G058300] | -
RXN-11026-CPD-196/OXYGEN-MOLECULE//POLYMER-INST-TRANS-D2-ENOYL-COA-C4-H8/HYDROGEN-PEROXIDE.81. | octanoyl-CoA + oxygen => hydrogen peroxide + POLYMER-INST-TRANS-D2-ENOYL-COA-C4-H8 | cytosol | - | G_PHVUL.010G076000 [PHVUL.010G076000] or G_PHVUL.003G222800 [PHVUL.003G222800] or G_PHVUL.009G116400 [PHVUL.009G116400] or G_PHVUL.011G116000 [PHVUL.011G116000] or G_PHVUL.004G026801 [PHVUL.004G026801] or G_PHVUL.006G061950 [PHVUL.006G061950] or G_PHVUL.002G056700 [PHVUL.002G056700] or G_PHVUL.002G254300 [PHVUL.002G254300] or G_PHVUL.002G254200 [PHVUL.002G254200] | -
ENOYL-COA-HYDRAT-RXN-POLYMER-INST-L-3-HYDROXYACYL-COA-C4-H8//POLYMER-INST-TRANS-D2-ENOYL-COA-C4-H8/WATER.84. | H2O + POLYMER-INST-TRANS-D2-ENOYL-COA-C4-H8 => POLYMER-INST-L-3-HYDROXYACYL-COA-C4-H8 | cytosol | - | G_PHVUL.003G096400 [PHVUL.003G096400] or G_PHVUL.003G096500 [PHVUL.003G096500] or G_PHVUL.004G164800 [PHVUL.004G164800] | -
OHACYL-COA-DEHYDROG-RXN-POLYMER-INST-L-3-HYDROXYACYL-COA-C4-H8/NAD//POLYMER-INST-3-KETOACYL-COA-C4-H8/NADH/PROTON.90. | NAD+ + POLYMER-INST-L-3-HYDROXYACYL-COA-C4-H8 => H+ + NADH + POLYMER-INST-3-KETOACYL-COA-C4-H8 | cytosol | - | G_PHVUL.003G096400 [PHVUL.003G096400] or G_PHVUL.003G096500 [PHVUL.003G096500] or G_PHVUL.004G164800 [PHVUL.004G164800] | -
KETOACYLCOATHIOL-RXN-HEXANOYL-COA/ACETYL-COA//POLYMER-INST-3-KETOACYL-COA-C4-H8/CO-A.64. | CoA + POLYMER-INST-3-KETOACYL-COA-C4-H8 => acetyl-CoA + hexanoyl-CoA | cytosol | - | G_PHVUL.007G236600 [PHVUL.007G236600] or G_PHVUL.003G011600 [PHVUL.003G011600] | -
ACYL-COA-HYDROLASE-RXN-HEXANOYL-COA/WATER//HEXANOATE/CO-A/PROTON.42. | H2O + hexanoyl-CoA => H+ + CoA + hexanoate | cytosol | - | G_PHVUL.010G098200 [PHVUL.010G098200] or G_PHVUL.010G093700 [PHVUL.010G093700] or G_PHVUL.010G148100 [PHVUL.010G148100] or G_PHVUL.003G058900 [PHVUL.003G058900] or G_PHVUL.009G160000 [PHVUL.009G160000] or G_PHVUL.008G263600 [PHVUL.008G263600] or G_PHVUL.008G073300 [PHVUL.008G073300] or G_PHVUL.008G065700 [PHVUL.008G065700] or G_PHVUL.008G050200 [PHVUL.008G050200] | -
RXN-19957-HEXANOATE/ATP/CO-A//HEXANOYL-COA/AMP/PPI.41. | ATP + CoA + hexanoate => AMP + diphosphate + hexanoyl-CoA | cytosol | - | G_PHVUL.003G251300 [PHVUL.003G251300] or G_PHVUL.003G111400 [PHVUL.003G111400] or G_PHVUL.006G122900 [PHVUL.006G122900] or G_PHVUL.006G213700 [PHVUL.006G213700] | -
RXN-11026-HEXANOYL-COA/OXYGEN-MOLECULE//CPD0-2121/HYDROGEN-PEROXIDE.58. | oxygen + hexanoyl-CoA => hydrogen peroxide + trans-hex-2-enoyl-CoA | cytosol | - | G_PHVUL.010G076000 [PHVUL.010G076000] or G_PHVUL.003G222800 [PHVUL.003G222800] or G_PHVUL.009G116400 [PHVUL.009G116400] or G_PHVUL.011G116000 [PHVUL.011G116000] or G_PHVUL.004G026801 [PHVUL.004G026801] or G_PHVUL.006G061950 [PHVUL.006G061950] or G_PHVUL.002G056700 [PHVUL.002G056700] or G_PHVUL.002G254300 [PHVUL.002G254300] or G_PHVUL.002G254200 [PHVUL.002G254200] | -
TRANSENOYLCOARED-RXN-HEXANOYL-COA/NADP//CPD0-2121/NADPH/PROTON.42. | H+ + NADPH + trans-hex-2-enoyl-CoA => NADP+ + hexanoyl-CoA | cytosol | - | G_PHVUL.008G208700 [PHVUL.008G208700] | -
THIOESTER-RXN-HEXANOYL-COA/WATER//HEXANOATE/CO-A/PROTON.42. | H2O + hexanoyl-CoA => H+ + CoA + hexanoate | cytosol | - | G_PHVUL.008G050200 [PHVUL.008G050200] or G_PHVUL.008G065700 [PHVUL.008G065700] or G_PHVUL.008G073300 [PHVUL.008G073300] or G_PHVUL.008G263600 [PHVUL.008G263600] or G_PHVUL.009G160000 [PHVUL.009G160000] or G_PHVUL.003G058900 [PHVUL.003G058900] or G_PHVUL.010G148100 [PHVUL.010G148100] or G_PHVUL.010G093700 [PHVUL.010G093700] or G_PHVUL.010G098200 [PHVUL.010G098200] | -
ACYLCOASYN-RXN-HEXANOATE/CO-A/ATP//HEXANOYL-COA/PPI/AMP.41. | ATP + CoA + hexanoate => AMP + diphosphate + hexanoyl-CoA | cytosol | - | - | -
THIOESTER-RXN-CPD-196/WATER//CPD-195/CO-A/PROTON.35. | H2O + octanoyl-CoA => H+ + CoA + octanoate | cytosol | - | G_PHVUL.008G050200 [PHVUL.008G050200] or G_PHVUL.008G065700 [PHVUL.008G065700] or G_PHVUL.008G073300 [PHVUL.008G073300] or G_PHVUL.008G263600 [PHVUL.008G263600] or G_PHVUL.009G160000 [PHVUL.009G160000] or G_PHVUL.003G058900 [PHVUL.003G058900] or G_PHVUL.010G148100 [PHVUL.010G148100] or G_PHVUL.010G093700 [PHVUL.010G093700] or G_PHVUL.010G098200 [PHVUL.010G098200] | -
RXN-19957-CPD-3617/ATP/CO-A//CPD-10267/AMP/PPI.37. | ATP + CoA + decanoate => AMP + diphosphate + decanoyl-CoA | cytosol | - | G_PHVUL.003G251300 [PHVUL.003G251300] or G_PHVUL.003G111400 [PHVUL.003G111400] or G_PHVUL.006G122900 [PHVUL.006G122900] or G_PHVUL.006G213700 [PHVUL.006G213700] | -
RXN-16469-CPD-3617/ACP/ATP//Decanoyl-ACPs/AMP/PPI.40. | ATP + decanoate + a soluble [acyl-carrier protein] => AMP + diphosphate + a decanoyl-[acp] | cytosol | - | G_PHVUL.009G058300 [PHVUL.009G058300] or G_PHVUL.011G056700 [PHVUL.011G056700] | -
OHACYL-COA-DEHYDROG-RXN-OH-HEXANOYL-COA/NAD//POLYMER-INST-3-KETOACYL-COA-C2-H4/NADH/PROTON.67. | NAD+ + (S)-3-hydroxyhexanoyl-CoA => H+ + NADH + POLYMER-INST-3-KETOACYL-COA-C2-H4 | cytosol | - | G_PHVUL.003G096400 [PHVUL.003G096400] or G_PHVUL.003G096500 [PHVUL.003G096500] or G_PHVUL.004G164800 [PHVUL.004G164800] | -
KETOACYLCOATHIOL-RXN-BUTYRYL-COA/ACETYL-COA//POLYMER-INST-3-KETOACYL-COA-C2-H4/CO-A.63. | CoA + POLYMER-INST-3-KETOACYL-COA-C2-H4 => acetyl-CoA + butanoyl-CoA | cytosol | - | G_PHVUL.007G236600 [PHVUL.007G236600] or G_PHVUL.003G011600 [PHVUL.003G011600] | -
RXN-11026-BUTYRYL-COA/OXYGEN-MOLECULE//CROTONYL-COA/HYDROGEN-PEROXIDE.60. | oxygen + butanoyl-CoA => crotonyl-CoA + hydrogen peroxide | cytosol | - | G_PHVUL.010G076000 [PHVUL.010G076000] or G_PHVUL.003G222800 [PHVUL.003G222800] or G_PHVUL.009G116400 [PHVUL.009G116400] or G_PHVUL.011G116000 [PHVUL.011G116000] or G_PHVUL.004G026801 [PHVUL.004G026801] or G_PHVUL.006G061950 [PHVUL.006G061950] or G_PHVUL.002G056700 [PHVUL.002G056700] or G_PHVUL.002G254300 [PHVUL.002G254300] or G_PHVUL.002G254200 [PHVUL.002G254200] | -
TRANSENOYLCOARED-RXN-BUTYRYL-COA/NADP//CROTONYL-COA/NADPH/PROTON.44. | H+ + NADPH + crotonyl-CoA => NADP+ + butanoyl-CoA | cytosol | - | G_PHVUL.008G208700 [PHVUL.008G208700] | -
RXN-10745-NADH/PROTON/OXYGEN-MOLECULE//HYDROGEN-PEROXIDE/NAD.51. | H+ + NADH + oxygen => NAD+ + hydrogen peroxide | cytosol | - | G_PHVUL.003G106301 [PHVUL.003G106301] or G_PHVUL.003G184900 [PHVUL.003G184900] or G_PHVUL.009G224100 [PHVUL.009G224100] or G_PHVUL.009G159200 [PHVUL.009G159200] or G_PHVUL.008G100700 [PHVUL.008G100700] or G_PHVUL.007G196800 [PHVUL.007G196800] or G_PHVUL.006G090200 [PHVUL.006G090200] or G_PHVUL.002G160700 [PHVUL.002G160700] or G_PHVUL.002G293700 [PHVUL.002G293700] or G_PHVUL.002G279700 [PHVUL.002G279700] | -
RXN-11469-CPD-7727/WATER//CPD-693/ALPHA-GLUCOSE/PROTON.45. | H2O + beta-D-glucopyranosyl abscisate => H+ + alpha-D-glucopyranose + 2-cis-abscisate | cytosol | - | - | -
RXN-8773-XYLITOL/NADP//BETA-D-XYLOSE/NADPH/PROTON.41. | NADP+ + xylitol <=> H+ + NADPH + beta-D-xylopyranose | cytosol | - | G_PHVUL.008G091300 [PHVUL.008G091300] | -
RXN-14503-CPD-15377//BETA-D-XYLOSE.25. | aldehydo-D-xylose <=> beta-D-xylopyranose | cytosol | - | - | -
RXN-14503 | aldehydo-D-xylose <=> D-xylopyranose | cytosol | - | - | -
RXN-12895: (Z)-2-methylureidoacrylate peracid amidohydrolase | H+ + H2O + (Z)-2-methylureidoacrylate peracid => CO2 + ammonium + (Z)-2-methyl-peroxyaminoacrylate | cytosol | 3.5.1.110 | G_PHVUL.010G147700 [PHVUL.010G147700] or G_PHVUL.010G147800 [PHVUL.010G147800] | -
_4.2.1.61-RXN: 4.2.1.61-RXN | a (3R)-3-hydroxyhexadecanoyl-[acp] => H2O + a (2E)-hexadec-2-enoyl-[acp] | cytosol | 2.3.1.85, 2.3.1.86, 4.2.1.59 | G_PHVUL.002G207600 [PHVUL.002G207600] or G_PHVUL.006G207200 [PHVUL.006G207200] | -
RXN-14024-DCTP/WATER//DCMP/Pi/PROTON.27. | 2 H2O + dCTP => 2 H+ + 2 phosphate + dCMP | cytosol | - | G_PHVUL.002G120700 [PHVUL.002G120700] or G_PHVUL.002G084900 [PHVUL.002G084900] or G_PHVUL.006G017211 [PHVUL.006G017211] or G_PHVUL.001G096900 [PHVUL.001G096900] or G_PHVUL.001G100100 [PHVUL.001G100100] or G_PHVUL.001G099900 [PHVUL.001G099900] or G_PHVUL.004G077550 [PHVUL.004G077550] or G_PHVUL.003G279000 [PHVUL.003G279000] or G_PHVUL.003G202500 [PHVUL.003G202500] | -
APYRASE-RXN: ATP diphosphohydrolase | 2 H2O + ATP => 2 H+ + 2 phosphate + AMP | cytosol | 3.6.1.5 | G_PHVUL.002G120700 [PHVUL.002G120700] or G_PHVUL.002G084900 [PHVUL.002G084900] or G_PHVUL.006G017211 [PHVUL.006G017211] or G_PHVUL.001G096900 [PHVUL.001G096900] or G_PHVUL.001G100100 [PHVUL.001G100100] or G_PHVUL.001G099900 [PHVUL.001G099900] or G_PHVUL.004G077550 [PHVUL.004G077550] or G_PHVUL.003G279000 [PHVUL.003G279000] or G_PHVUL.003G202500 [PHVUL.003G202500] | -
RXN-8088: aryl-aldehyde:oxygen oxidoreductase | H2O + oxygen + benzaldehyde => H+ + benzoate + hydrogen peroxide | cytosol | 1.2.3.9 | G_PHVUL.002G066900 [PHVUL.002G066900] or G_PHVUL.002G311300 [PHVUL.002G311300] or G_PHVUL.006G098100 [PHVUL.006G098100] or G_PHVUL.001G009200 [PHVUL.001G009200] or G_PHVUL.004G168600 [PHVUL.004G168600] or G_PHVUL.008G210000 [PHVUL.008G210000] or G_PHVUL.008G209900 [PHVUL.008G209900] or G_PHVUL.L001845 [PHVUL.L001845] or G_PHVUL.009G171700 [PHVUL.009G171700] or G_PHVUL.009G014800 [PHVUL.009G014800] or G_PHVUL.009G014900 [PHVUL.009G014900] | -
HOMOSERDEHYDROG-RXN-HOMO-SER/NAD//L-ASPARTATE-SEMIALDEHYDE/NADH/PROTON.51. | H+ + NADH + L-aspartate 4-semialdehyde => NAD+ + L-homoserine | cytosol | - | G_PHVUL.011G012000 [PHVUL.011G012000] or G_PHVUL.L003537 [PHVUL.L003537] or G_PHVUL.001G265600 [PHVUL.001G265600] | -
DIACYLGLYKIN-RXN-ATP/CPD-17375//CPD-17373/ADP/PROTON.36. | ATP + 1-[18-hydroxyoeoyl]-2-[18-hydroxy-linoleoyl]-sn-glycerol => H+ + ADP + 1-[18-hydroxyoeoyl]-2-[18-hydroxy-lioleoyl]-sn-glycerol 3-phosphate | cytosol | - | G_PHVUL.003G185800 [PHVUL.003G185800] or G_PHVUL.003G149800 [PHVUL.003G149800] or G_PHVUL.009G206100 [PHVUL.009G206100] or G_PHVUL.009G206200 [PHVUL.009G206200] or G_PHVUL.005G108700 [PHVUL.005G108700] or G_PHVUL.005G101800 [PHVUL.005G101800] or G_PHVUL.011G155800 [PHVUL.011G155800] or G_PHVUL.011G101750 [PHVUL.011G101750] or G_PHVUL.011G110600 [PHVUL.011G110600] or G_PHVUL.008G012000 [PHVUL.008G012000] or G_PHVUL.008G058100 [PHVUL.008G058100] or G_PHVUL.001G097601 [PHVUL.001G097601] or G_PHVUL.002G276700 [PHVUL.002G276700] | -
GALACTONOLACTONE-DEHYDROGENASE-RXN-CPD-330/Oxidized-CycA1-cytochromes//ASCORBATE/Reduced-CycA1-cytochromes/PROTON.79. | L-galactono-1,4-lactone + 2 an oxidized CycA1 cytochrome => 3 H+ + 2 a reduced CycA1 cytochrome + L-ascorbate | cytosol | - | G_PHVUL.007G247900 [PHVUL.007G247900] | -
RXN-13329 | H+ + H2O + 2-iminoacetate => ammonium + glyoxylate | cytosol | - | - | -
PYRUVATE-DECARBOXYLASE-RXN-GLYOX/PROTON//FORMALDEHYDE/CARBON-DIOXIDE.42. | H+ + glyoxylate => CO2 + formaldehyde | cytosol | - | G_PHVUL.010G078000 [PHVUL.010G078000] or G_PHVUL.008G095400 [PHVUL.008G095400] or G_PHVUL.006G177600 [PHVUL.006G177600] | -
RXN-4705-CPD-4563/WATER//BIOCHANIN-A/ALPHA-GLUCOSE/PROTON.49. | H2O + biochanin A-7-O-glucoside => H+ + alpha-D-glucopyranose + biochanin-A | cytosol | - | - | -
RXN0-5186: rxn12188 | H2O + beta-D-fructofuranose 1-phosphate => phosphate + beta-D-fructofuranose | cytosol | 3.1.3.- | G_PHVUL.002G257400 [PHVUL.002G257400] or G_PHVUL.002G004200 [PHVUL.002G004200] or G_PHVUL.002G004300 [PHVUL.002G004300] or G_PHVUL.001G078300 [PHVUL.001G078300] or G_PHVUL.009G221900 [PHVUL.009G221900] or G_PHVUL.009G169900 [PHVUL.009G169900] or G_PHVUL.003G126200 [PHVUL.003G126200] | -
GLUCOSYLCERAMIDASE-RXN-Glucosyl-acyl-sphingosines/WATER//N-Acylsphingosine/ALPHA-GLUCOSE.66. | H2O + a beta-D-glucosyl-N-acylsphingosine => alpha-D-glucopyranose + a sphingosine ceramide | cytosol | - | G_PHVUL.003G075400 [PHVUL.003G075400] or G_PHVUL.007G134300 [PHVUL.007G134300] | -
RXN-2962-S-HYDROXYMETHYLGLUTATHIONE/NAD//CPD-548/NADH/PROTON.52. | NAD+ + S-(hydroxymethyl)glutathione => H+ + NADH + S-formylglutathione | cytosol | - | G_PHVUL.007G154200 [PHVUL.007G154200] or G_PHVUL.001G167100 [PHVUL.001G167100] | -
RXN-7678-CPD-7016/NADP//CHLOROPHYLL-B/NADPH.35. | NADPH + chlorophyll b => NADP+ + 71-hydroxychlorophyll a | cytosol | - | G_PHVUL.011G185400 [PHVUL.011G185400] or G_PHVUL.004G163900 [PHVUL.004G163900] | -
GLUCOSYLCERAMIDASE-RXN-Glucosyl-acyl-sphingosines/WATER//N-Acylsphingosine/GLC.56. | H2O + a beta-D-glucosyl-N-acylsphingosine => beta-D-glucopyranose + a sphingosine ceramide | cytosol | - | G_PHVUL.003G075400 [PHVUL.003G075400] or G_PHVUL.007G134300 [PHVUL.007G134300] | -
RXN-16469-DODECANOATE/ACP/ATP//Dodecanoyl-ACPs/AMP/PPI.45. | ATP + a soluble [acyl-carrier protein] + laurate => AMP + diphosphate + a dodecanoyl-[acp] | cytosol | - | G_PHVUL.009G058300 [PHVUL.009G058300] or G_PHVUL.011G056700 [PHVUL.011G056700] | -
ACYL-COA-HYDROLASE-RXN-CPD-10269/WATER//CPD-9245/CO-A/PROTON.38. | H2O + palmitoleoyl-CoA => H+ + CoA + palmitoleate | cytosol | - | G_PHVUL.010G098200 [PHVUL.010G098200] or G_PHVUL.010G093700 [PHVUL.010G093700] or G_PHVUL.010G148100 [PHVUL.010G148100] or G_PHVUL.003G058900 [PHVUL.003G058900] or G_PHVUL.009G160000 [PHVUL.009G160000] or G_PHVUL.008G263600 [PHVUL.008G263600] or G_PHVUL.008G073300 [PHVUL.008G073300] or G_PHVUL.008G065700 [PHVUL.008G065700] or G_PHVUL.008G050200 [PHVUL.008G050200] | -
RXN-7904-CPD-9245/ATP/CO-A//CPD-10269/AMP/PPI.37. | ATP + CoA + palmitoleate => AMP + diphosphate + palmitoleoyl-CoA | cytosol | - | G_PHVUL.010G148300 [PHVUL.010G148300] or G_PHVUL.003G036600 [PHVUL.003G036600] or G_PHVUL.003G010600 [PHVUL.003G010600] or G_PHVUL.009G124800 [PHVUL.009G124800] or G_PHVUL.011G020200 [PHVUL.011G020200] or G_PHVUL.011G049400 [PHVUL.011G049400] or G_PHVUL.008G115400 [PHVUL.008G115400] or G_PHVUL.008G163100 [PHVUL.008G163100] or G_PHVUL.007G054900 [PHVUL.007G054900] or G_PHVUL.007G212500 [PHVUL.007G212500] or G_PHVUL.006G005400 [PHVUL.006G005400] or G_PHVUL.006G057300 [PHVUL.006G057300] or G_PHVUL.006G005500 [PHVUL.006G005500] or G_PHVUL.002G164000 [PHVUL.002G164000] or G_PHVUL.002G297800 [PHVUL.002G297800] | -
THIOESTER-RXN-CPD-10269/WATER//CPD-9245/CO-A/PROTON.38. | H2O + palmitoleoyl-CoA => H+ + CoA + palmitoleate | cytosol | - | G_PHVUL.008G050200 [PHVUL.008G050200] or G_PHVUL.008G065700 [PHVUL.008G065700] or G_PHVUL.008G073300 [PHVUL.008G073300] or G_PHVUL.008G263600 [PHVUL.008G263600] or G_PHVUL.009G160000 [PHVUL.009G160000] or G_PHVUL.003G058900 [PHVUL.003G058900] or G_PHVUL.010G148100 [PHVUL.010G148100] or G_PHVUL.010G093700 [PHVUL.010G093700] or G_PHVUL.010G098200 [PHVUL.010G098200] | -
RXN-11696-HEXANAL/NAD//TRANS-2-HEXENAL/NADH/PROTON.41. | H+ + NADH + (E)-2-hexenal => NAD+ + 1-hexanal | cytosol | - | G_PHVUL.010G039100 [PHVUL.010G039100] or G_PHVUL.010G038200 [PHVUL.010G038200] or G_PHVUL.010G039300 [PHVUL.010G039300] or G_PHVUL.010G038800 [PHVUL.010G038800] or G_PHVUL.003G060300 [PHVUL.003G060300] or G_PHVUL.005G069200 [PHVUL.005G069200] or G_PHVUL.008G004400 [PHVUL.008G004400] | -
RXN-14535-HEXANAL/NADP//TRANS-2-HEXENAL/NADPH/PROTON.43. | NADP+ + 1-hexanal <=> H+ + NADPH + (E)-2-hexenal | cytosol | - | G_PHVUL.010G039200 [PHVUL.010G039200] or G_PHVUL.009G197800 [PHVUL.009G197800] or G_PHVUL.005G115400 [PHVUL.005G115400] or G_PHVUL.008G004400 [PHVUL.008G004400] or G_PHVUL.005G069200 [PHVUL.005G069200] or G_PHVUL.003G060300 [PHVUL.003G060300] or G_PHVUL.010G038800 [PHVUL.010G038800] or G_PHVUL.010G039300 [PHVUL.010G039300] or G_PHVUL.010G038200 [PHVUL.010G038200] or G_PHVUL.010G039100 [PHVUL.010G039100] | -
RXN-11696-HEXANAL/NADP//TRANS-2-HEXENAL/NADPH/PROTON.43. | H+ + NADPH + (E)-2-hexenal => NADP+ + 1-hexanal | cytosol | - | G_PHVUL.010G039100 [PHVUL.010G039100] or G_PHVUL.010G038200 [PHVUL.010G038200] or G_PHVUL.010G039300 [PHVUL.010G039300] or G_PHVUL.010G038800 [PHVUL.010G038800] or G_PHVUL.003G060300 [PHVUL.003G060300] or G_PHVUL.005G069200 [PHVUL.005G069200] or G_PHVUL.008G004400 [PHVUL.008G004400] | -
RXN-16426 | N-acetyl-D-glucosamine 1,6-bisphosphate + a phosphoacetylglucosamine mutase <=> a phosphorylated phosphoacetylglucosamine mutase + N-acetyl-alpha-D-glucosamine 1-phosphate | cytosol | - | G_PHVUL.002G003600 [PHVUL.002G003600] | -
RXN-16425 | a phosphorylated phosphoacetylglucosamine mutase + N-acetyl-D-glucosamine 6-phosphate <=> N-acetyl-D-glucosamine 1,6-bisphosphate + a phosphoacetylglucosamine mutase | cytosol | - | G_PHVUL.002G003600 [PHVUL.002G003600] | -
GAMMA-GLUTAMYLCYCLOTRANSFERASE-RXN-L-GAMMA-GLUTAMYLCYSTEINE//CYS/5-OXOPROLINE.43. | gamma-L-glutamyl-L-cysteine => L-cysteine + 5-oxo-L-proline | cytosol | - | G_PHVUL.009G103300 [PHVUL.009G103300] or G_PHVUL.008G163900 [PHVUL.008G163900] | -
RXN-6601-GLUTATHIONE/CYS//L-GAMMA-GLUTAMYLCYSTEINE/CYS-GLY.50. | glutathione + L-cysteine => L-cysteinylglycine + gamma-L-glutamyl-L-cysteine | cytosol | - | - | -
ACYLACPSYNTH-RXN-STEARIC_ACID/ACP/ATP//Stearoyl-ACPs/AMP/PPI.44. | ATP + stearate + a soluble [acyl-carrier protein] => AMP + diphosphate + a stearoyl-[acp] | cytosol | - | G_PHVUL.003G051300 [PHVUL.003G051300] or G_PHVUL.001G265700 [PHVUL.001G265700] | -
_3-OXOACYL-ACP-SYNTH-RXN-Palmitoyl-ACPs/MALONYL-ACP/PROTON//3-oxo-stearoyl-ACPs/CARBON-DIOXIDE/ACP.74.: 3-OXOACYL-ACP-SYNTH-RXN-Palmitoyl-ACPs/MALONYL-ACP/PROTON//3-oxo-stearoyl-ACPs/CARBON-DIOXIDE/ACP.74. | H+ + a malonyl-[acp] + a palmitoyl-[acp] => CO2 + a soluble [acyl-carrier protein] + a 3-oxooctadecanoyl-[acp] | cytosol | - | - | -
ACYLACPSYNTH-RXN-PALMITATE/ACP/ATP//Palmitoyl-ACPs/AMP/PPI.42. | ATP + palmitate + a soluble [acyl-carrier protein] => AMP + diphosphate + a palmitoyl-[acp] | cytosol | - | G_PHVUL.003G051300 [PHVUL.003G051300] or G_PHVUL.001G265700 [PHVUL.001G265700] | -